One subsystem of 1_base (AuReMe/MeneVal), a genome-scale metabolic model of an organism or community that the file does not name: 4 reactions and 2 genes.

- an octanoyl-[acp] + [glycine cleavage system lipoyl-carrier protein]-L-lysine → a [glycine-cleavage complex H protein] N6-octanoyl-L-lysine + a soluble [acyl-carrier protein] + H+ in the cytosol. octanoyl:GcvH transferase, encoded by c0720.
- 2 S-adenosyl-L-methionine + a [glycine-cleavage complex H protein] N6-octanoyl-L-lysine + 2 a sulfurated + 2 a reduced [2Fe-2S] ferredoxin → a [glycine-cleavage complex H protein] N6-[(R)-lipoyl]-L-lysine + 2 L-methionine + 2 5'-deoxyadenosine + 2 an unsulfurated + 2 an oxidized [2Fe-2S] ferredoxin in the cytosol. RXN-14950, encoded by c0718.
- 2 S-adenosyl-L-methionine + a [pyruvate dehydrogenase E2 protein] N6-octanoyl-L-lysine + 2 a sulfurated + 2 a reduced [2Fe-2S] ferredoxin → a [pyruvate dehydrogenase E2 protein] N6-lipoyl-L-lysine + 2 L-methionine + 2 5'-deoxyadenosine + 2 an unsulfurated + 2 an oxidized [2Fe-2S] ferredoxin in the cytosol. RXN-14957, encoded by c0718.
- 2 a sulfurated + 2 S-adenosyl-L-methionine + a [2-oxoglutarate-dehydrogenase E2 protein] N6-octanoyl-L-lysine + 2 a reduced [2Fe-2S] ferredoxin → 2 5'-deoxyadenosine + 2 an unsulfurated + 2 an oxidized [2Fe-2S] ferredoxin + a [2-oxoglutarate dehydrogenase E2 protein] N6-lipoyl-L-lysine + 2 L-methionine in the cytosol. RXN-14959, encoded by c0718.

Genes: c0720, c0718

Subsystem: lipoate biosynthesis and incorporation (yeast)